A KEGG organism pathway
Organism: Acinetobacter baumannii ACICU (Prokaryotes > Bacteria > other Gammaproteobacteria > Acinetobacter)
Derived from the reference map by orthology, which does not show that the pathway is active here.

Reactions:
- 2-[(2-Aminoethylcarbamoyl)methyl]-2-hydroxybutanedioate => 2-[(L-Alanin-3-ylcarbamoyl)methyl]-3-(2-aminoethylcarbamoyl)-2-hydroxypropanoate. ATP + 2-[(2-Aminoethylcarbamoyl)methyl]-2-hydroxybutanedioate + L-2,3-Diaminopropanoate <=> AMP + Diphosphate + 2-[(L-Alanin-3-ylcarbamoyl)methyl]-3-(2-aminoethylcarbamoyl)-2-hydroxypropanoate (R12311, EC 6.3.2.55). Catalysed by 2-[(L-alanin-3-ylcarbamoyl)methyl]-3-(2-aminoethylcarbamoyl)-2-hydroxypropanoate/diaminobutyryl-citryl-ethanolamine synthase: ACICU_01675.
- 2-[(L-Alanin-3-ylcarbamoyl)methyl]-3-(2-aminoethylcarbamoyl)-2-hydroxypropanoate => Staphyloferrin B. ATP + 2-[(L-Alanin-3-ylcarbamoyl)methyl]-3-(2-aminoethylcarbamoyl)-2-hydroxypropanoate + 2-Oxoglutarate <=> AMP + Diphosphate + Staphyloferrin B (R12312, EC 6.3.2.56). Catalysed by staphyloferrin B/achromobactin synthase: ACICU_01676.

Name of this pathway: Biosynthesis of various other secondary metabolites - Acinetobacter baumannii ACICU
KEGG pathway abc00997
Class: Metabolism > Biosynthesis of other secondary metabolites
